One subsystem of AGORA2 Staphylococcus aureus A8115, a genome-scale metabolic model of Staphylococcus aureus A8115, version 2.01: 9 reactions and 8 genes.

- Acetyl-CoA + Butanoyl-CoA ⇌ 3-Oxohexanoyl-CoA + CoA in the cytosol. acetyl-CoA C-acyltransferase (butanoyl-CoA) (r) (EC 2.3.1.16), encoded by (SAJG_RS14915 or SAJG_RS14315 or SAJG_RS07165) or (SAJG_RS07165 or SAJG_RS14915).
- Acetyl-CoA + Hexanoyl-CoA (n-C6:0CoA) ⇌ 3-Oxooctanoyl-CoA + CoA in the cytosol. acetyl-CoA C-acyltransferase (hexanoyl-CoA) (r) (EC 2.3.1.16), encoded by SAJG_RS14915 or SAJG_RS14315 or SAJG_RS07165.
- Acetyl-CoA + Octanoyl-CoA (n-C8:0CoA) ⇌ 3-Oxodecanoyl-CoA + CoA in the cytosol. acetyl-CoA C-acyltransferase (octanoyl-CoA) (r) (EC 2.3.1.16), encoded by SAJG_RS07165 or SAJG_RS14315 or SAJG_RS14915.
- Acetyl-CoA + Decanoyl-CoA (n-C10:0CoA) ⇌ 3-Oxododecanoyl-CoA + CoA in the cytosol. acetyl-CoA C-acyltransferase (decanoyl-CoA) (r) (EC 2.3.1.16), encoded by SAJG_RS14915 or SAJG_RS07165 or SAJG_RS14315.
- Acetyl-CoA + Dodecanoyl-CoA (n-C12:0CoA) ⇌ 3-Oxotetradecanoyl-CoA + CoA in the cytosol. acetyl-CoA C-acyltransferase (dodecanoyl-CoA) (r) (EC 2.3.1.16), encoded by SAJG_RS14315 or SAJG_RS07165 or SAJG_RS14915.
- Acetyl-CoA + Tetradecanoyl-CoA (n-C14:0CoA) ⇌ 3-oxopalmitoyl-CoA(4-) + CoA in the cytosol. acetyl-CoA C-acyltransferase (tetradecanoyl-CoA) (r) (EC 2.3.1.16), encoded by SAJG_RS07165 or SAJG_RS14315 or SAJG_RS14915.
- Acetyl-CoA + ATP + Bicarbonate → ADP + H+ + Malonyl-CoA + phosphate in the cytosol. Acetyl Coenzyme A Carboxylase (EC 6.4.1.2), encoded by SAJG_RS11545 or SAJG_RS11550.
- acyl carrier protein + Malonyl-CoA ⇌ CoA + Malonyl-[acyl-carrier protein] in the cytosol. Malonyl Coenzyme A-Acp Transacylase (EC 2.3.1.85), encoded by SAJG_RS16085.
- acyl carrier protein + Acetyl-CoA ⇌ Acetyl-ACP + CoA in the cytosol. Acetyl Coenzyme A Acp Transacylase (EC 2.3.1.38), encoded by SAJG_RS06075 and SAJG_RS06080.

Genes: SAJG_RS14915, SAJG_RS14315, SAJG_RS07165, SAJG_RS11545, SAJG_RS11550, SAJG_RS06075, SAJG_RS06080, SAJG_RS16085

Subsystem: Fatty acid oxidation